Peptidoglycan biosynthesis in Legionella pneumophila 2300/99 Alcoy
Subsystem of 423212.4 (emmamglass/PATHGENN), a genome-scale metabolic model of Legionella pneumophila 2300/99 Alcoy. It holds 6 reactions and 8 genes.
The model file names no subsystems; reactions are grouped by the subsystem or pathway that their identifiers have in BiGG, VMH, KEGG or MetaCyc, so a group may be only a fragment of its pathway.
Gene identifiers with a prefix, such as lpp:lpp2671, appear to be sequence matches in KEGG and can belong to other species.

1. Udp-N-Acetylmuramoyl-L-Alanyl-D-Glutamyl-L-Lysine:Alanyl-D-Alanine Ligase (Adp-Forming), EC 6.3.2.10
   UDP-N-acetylmuramoyl-L-alanyl-D-glutamyl-L-lysine + ATP + Ala-Ala ⇌ UDP-N-acetylmuramoyl-L-alanyl-D-glutamyl-L-lysyl-D-alanyl-D-alanine + ADP + Phosphate + H+  (cytosol)
   Genes: lpp:lpp2671 or net:Neut_0908 or hmo:HM1_1592 or halk:CUU95_12670

2. Undecaprenyl-diphosphate phosphohydrolase, EC 3.6.1.27
   Bactoprenyl diphosphate + H2O → Undecaprenylphosphate + Phosphate + 2 H+  (cytosol)
   Genes: psed:DM292_00360

3. Udpmurac(Oyl-L-Ala-D-Gamma-Glu-L-Lys-D-Ala-D-Ala):Undecaprenyl-Phosphate Phospho-N-Acetylmuramoyl-Pentapeptide-Transferase, EC 2.7.8.13
   UDPMurAc(oyl-L-Ala-D-gamma-Glu-L-Lys-D-Ala-D-Ala) + Undecaprenylphosphate ⇌ MurAc(oyl-L-Ala-D-gamma-Glu-L-Lys-D-Ala-D-Ala)-diphospho- undecaprenol + UMP  (cytosol)
   Genes: lpp:lpp2670

4. Udp-N-Acetylmuramoyl-L-Alanyl-Gamma-D-Glutamyl-Meso-2,6-Diaminopimeloyl-D-Alanyl-D-Alanine:Undecaprenyl-Phosphate Phospho-N-Acetylmuramoyl-Pentapeptide-Transferase, EC 2.7.8.13
   Undecaprenylphosphate + UDP-N-acetylmuramoyl-L-alanyl-D-glutamyl-6-carboxy-L-lysyl-D-alanyl- D-alanine ⇌ UMP + Undecaprenyl-diphospho-N-acetylmuramoyl-L-alanyl-D-glutamyl-meso-2-6-diaminopimeloyl-D-alanyl-D-alanine  (cytosol)
   Genes: lpp:lpp2670

5. Udp-N-Acetyl-D-Glucosamine:Undecaprenyl-Diphospho-N-Acetylmuramoyl-L-Alanyl-Gamma-D-Glutamyl-Meso-2,6-Diaminopimeloyl-D-Alanyl-D-Alanine 4-Beta-N-Acetylglucosaminlytransferase, EC 2.4.1.227
   Undecaprenyl-diphospho-N-acetylmuramoyl-L-alanyl-D-glutamyl-meso-2-6-diaminopimeloyl-D-alanyl-D-alanine + UDP-N-acetylglucosamine ⇌ Undecaprenyl-diphospho-N-acetylmuramoyl--N-acetylglucosamine-L-ala-D-glu-meso-2-6-diaminopimeloyl-D-ala-D-ala + UDP  (cytosol)
   Genes: lxy:O159_16300 or lpm:LP6_2194

6. Udp-N-Acetyl-D-Glucosamine:N-Acetyl-Alpha-D-Muramyl(Oyl-L-Ala-Gamma-D-Glu-L-Lys-D-Ala-D-Ala)-Diphosphoundecaprenol 4-Beta-N-Acetylglucosaminlytransferase, EC 2.4.1.227
   MurAc(oyl-L-Ala-D-gamma-Glu-L-Lys-D-Ala-D-Ala)-diphospho- undecaprenol + UDP-N-acetylglucosamine ⇌ Undecaprenyl-diphospho-N-acetylmuramoyl-(N-acetylglucosamine)-L-alanyl-gamma-D-glutamyl-L-lysyl-D-alanyl-D-alanine + UDP  (cytosol)
   Genes: lxy:O159_16300 or lpm:LP6_2194

Genes: lpp:lpp2671, net:Neut_0908, hmo:HM1_1592, halk:CUU95_12670, lxy:O159_16300, lpm:LP6_2194, psed:DM292_00360, lpp:lpp2670